# De Novo Triacylglycerol Biosynthesis TG(21:0/8:0/12:0) (SMP0104660, PW105701)

Organism: Rattus norvegicus
Category: Metabolic

## Summary
A triglyceride (TG, triacylglycerol, TAG, or triacylglyceride) is an ester derived from glycerol and three fatty acids. Triglycerides are the main constituents of body fat in humans and other animals, as well as vegetable fat. They are also present in the blood to enable the bidirectional transference of adipose fat and blood glucose from the liver, and are a major component of human skin oils (Wikipedia). De novo biosynthesis of triglycerides is also known as the phosphatidic acid pathway, and it is mainly associated with the liver and adipose tissue. All membrane-localized enzymes are coloured dark green in the image. First, dihydroxyacetone phosphate (or glycerone phosphate) from glycolysis is used by the cytosolic enzyme glycerol-3-phosphate dehydrogenase [NAD(+)] to synthesize sn-glycerol 3-phosphate. Second, the mitochondrial outer membrane enzyme glycerol-3-phosphate acyltransferase esterifies an acyl-group to the sn-1 position of sn-glycerol 3-phosphate to form 1-acyl-sn-glycerol 3-phosphate (lysophosphatidic acid or LPA). The next three steps are localized to the endoplasmic reticulum membrane. The enzyme 1-acyl-sn-glycerol-3-phosphate acyltransferase converts LPA into phosphatidic acid (1,2-diacyl-sn-glycerol 3-phosphate) by esterifying an acyl-group to the sn-2 position of the glycerol backbone. Next, magnesium-dependent phosphatidate phosphatase catalyzes the conversion of phosphatidic acid into diacylglycerol. Last, the enzyme diacylglycerol O-acyltransferase synthesizes triacylglycerol from diacylglycerol and a fatty acyl-CoA.

## Reactions and transport
1. NADH + Dihydroxyacetone phosphate + Hydrogen Ion => NAD + Glycerol 3-phosphate; enzyme: Glycerol-3-phosphate dehydrogenase [NAD(+)], cytoplasmic (Gpd1l)
2. Heneicosanoyl-CoA + Glycerol 3-phosphate => Coenzyme A + LPA(21:0/0:0); enzyme: Glycerol-3-phosphate acyltransferase 2, mitochondrial (Gpat2)
3. Transport: LPA(21:0/0:0) [Mitochondrial Outer Membrane] => LPA(21:0/0:0) [Endoplasmic Reticulum Membrane]
4. LPA(21:0/0:0) + Octanoyl-CoA => Coenzyme A + PA(21:0/8:0); enzyme: 1-acylglycerol-3-phosphate O-acyltransferase 1
5. Water + PA(21:0/8:0) => DG(21:0/8:0/0:0) + Phosphate; enzyme: Lipin 2
6. DG(21:0/8:0/0:0) + Lauroyl-CoA => Coenzyme A + TG(21:0/8:0/12:0); enzyme: Diacylglycerol O-acyltransferase (Dgat1)

## Linked pathways
Glycolysis via Dihydroxyacetone phosphate

## Proteins
Glycerol-3-phosphate dehydrogenase [NAD(+)] (Gpd1l, D3ZAP9); Glycerol-3-phosphate acyltransferase 2, mitochondrial (Gpat2, D3ZI76); 1-acylglycerol-3-phosphate O-acyltransferase 1; Lipin 2; Diacylglycerol O-acyltransferase 1 (Dgat1, Q9ERM3)

## Metabolites
Coenzyme A; DG(21:0/8:0/0:0); Dihydroxyacetone phosphate; Glycerol 3-phosphate; Heneicosanoyl-CoA; Hydrogen Ion; LPA(21:0/0:0); Lauroyl-CoA; NAD; NADH; Octanoyl-CoA; PA(21:0/8:0); Phosphate; TG(21:0/8:0/12:0); Water